One subsystem of AGORA2 Salmonella enterica subsp enterica serovar Senftenberg str SS209, a genome-scale metabolic model of Salmonella enterica subsp enterica serovar Senftenberg str SS209, version 2.01: 4 reactions and 6 genes.

1. Adenine Phosphoribosyltransferase, EC 2.4.2.7, 2.4.2.8
   Adenine + 5-Phospho-alpha-D-ribose 1-diphosphate → AMP + Diphosphate  (cytosol)
   Genes: SS209_RS13870 or WP_000127350.1
   Rhea 16612; KEGG R00190; MetaNetX MNXR95482

2. Guanine Phosphoribosyltransferase, EC 2.4.2.22, 2.4.2.7, 2.4.2.8
   Guanine + 5-Phospho-alpha-D-ribose 1-diphosphate → GMP + Diphosphate  (cytosol)
   Genes: SS209_RS16960 or SS209_RS14650
   Rhea 25427; KEGG R01229; MetaNetX MNXR100409

3. Hypoxanthine Phosphoribosyltransferase (Hypoxanthine), EC 2.4.2.8
   Hypoxanthine + 5-Phospho-alpha-D-ribose 1-diphosphate → IMP + Diphosphate  (cytosol)
   Genes: SS209_RS16960
   Rhea 17976; KEGG R01132; MetaNetX MNXR100752

4. uracil phosphoribosyltransferase, EC 2.4.2.9
   5-Phospho-alpha-D-ribose 1-diphosphate + uracil → Diphosphate + UMP  (cytosol)
   Genes: (SS209_RS25020 or WP_000706208.1) and unknown gene
   KEGG R00966; MetaNetX MNXR105142

Subsystem: Nucleotide salvage pathway